Sulfur metabolism in Eubacterium siraeum V10Sc8a
Subsystem of Path2Models BMID000000142489, a genome-scale metabolic model of Eubacterium siraeum V10Sc8a. It holds 4 reactions and 4 genes.
The model assigns no subsystems; reactions are grouped by the KEGG pathway of their KEGG reaction, so a group may be only a fragment of its pathway. Arrows are two-way because the pipeline did not curate directions.

1. O3-acetyl-L-serine:hydrogen-sulfide 2-amino-2-carboxyethyltransferase, EC 2.5.1.47, 2.5.1.49, 2.5.1.65, 4.2.99.8
   acetate + L-cysteine zwitterion <=> O-acetyl-L-serine zwitterion + hydrogen sulfide  (intracellular)
   Genes: ES1_25600

2. acetyl-CoA:L-serine O-acetyltransferase, EC 2.3.1.30
   CoA + O-acetyl-L-serine zwitterion <=> acetyl-CoA(4-) + L-serine  (intracellular)
   Genes: ES1_03280

3. Succinyl-CoA:L-homoserine O-succinyltransferase, EC 2.3.1.46
   CoA + O-succinyl-L-homoserinate(1-) <=> L-homoserine zwitterion + succinyl-CoA(5-)  (intracellular)
   Genes: ES1_19850

4. adenosine 3',5'-bisphosphate,sulfite:oxidized-thioredoxin oxidoreductase (3'-phosphoadenosine-5'-phosphosulfate -forming), EC 1.8.4.8
   H(+) + thioredoxin disulfide + adenosine 3',5'-bisphosphate + HSO(3)(-) <=> thioredoxin + 3'-phosphoadenosine-5'-phosphosulfate  (intracellular)
   Genes: ES1_23600